Fatty acid oxidation in Enterococcus faecalis B56765
Subsystem of AGORA2 Enterococcus faecalis B56765, a genome-scale metabolic model of Enterococcus faecalis B56765, version 2.01. It holds 3 reactions and 5 genes.

- Acetyl-CoA + ATP + Bicarbonate → ADP + H+ + Malonyl-CoA + phosphate in the cytosol. Acetyl Coenzyme A Carboxylase (EC 6.4.1.2), encoded by Q97_RS19280.
- acyl carrier protein + Malonyl-CoA ⇌ CoA + Malonyl-[acyl-carrier protein] in the cytosol. Malonyl Coenzyme A-Acp Transacylase (EC 2.3.1.85), encoded by Q97_RS04370.
- acyl carrier protein + Acetyl-CoA ⇌ Acetyl-ACP + CoA in the cytosol. Acetyl Coenzyme A Acp Transacylase (EC 2.3.1.38), encoded by Q97_RS04355 and (Q97_RS13085 or Q97_RS04380).